One subsystem of Path2Models BMID000000142395, a genome-scale metabolic model of Lactobacillus salivarius (strain CECT 5713): 6 reactions and 5 genes.
The model assigns no subsystems; reactions are grouped by the KEGG pathway of their KEGG reaction, so a group may be only a fragment of its pathway. Arrows are two-way because the pipeline did not curate directions.

1. UDP-N-acetylmuramoyl-L-alanine:D-glutamate ligase(ADP-forming), EC 6.3.2.9
   H(+) + ADP + phosphate + UDP-N-acetylmuramoyl-L-alanyl-D-glutamate(4-) <=> UDP-N-acetylmuramoyl-L-alaninate(3-) + ATP + D-glutamate  (intracellular)
   Genes: HN6_00868

2. glutamate racemase, EC 5.1.1.3
   L-glutamate <=> D-glutamate  (intracellular)
   Genes: HN6_00693

3. UDP-N-acetylmuramate:L-alanine ligase (ADP-forming), EC 6.3.2.8
   H(+) + UDP-N-acetylmuramoyl-L-alaninate(3-) + ADP + phosphate <=> ATP + L-alanine zwitterion + UDP-N-acetyl-alpha-D-muramate  (intracellular)
   Genes: HN6_00447

4. L-Glutamine amidohydrolase, EC 1.4.1.13, 1.4.7.1, 3.5.1.2, 3.5.1.38, 4.3.3.6, 6.3.5.4, 6.3.5.5
   H2O + L-glutamine zwitterion <=> NH4(+) + L-glutamate  (intracellular)
   Genes: HN6_00501

5. L-Glutamate:NADP+ oxidoreductase (deaminating), EC 1.4.1.13, 1.4.1.2, 1.4.1.3, 1.4.1.4
   H2O + NADP(+) + L-glutamate <=> H(+) + NH4(+) + 2-oxoglutarate + NADPH  (intracellular)
   Genes: HN6_01079

6. L-glutamate:NAD+ oxidoreductase (deaminating), EC 1.4.1.2, 1.4.1.3, 1.4.1.4
   H2O + NAD(+) + L-glutamate <=> H(+) + NADH(2-) + NH4(+) + 2-oxoglutarate  (intracellular)
   Genes: HN6_01079

Subsystem: D-Glutamine and D-glutamate metabolism